1120943.3 (emmamglass/ProbioticsAndWomensHealth): Purine metabolism
Organism: Actinomyces gerencseriae DSM 6844
75 reactions and 85 genes.
The model file names no subsystems; reactions are grouped by the subsystem or pathway that their identifiers have in BiGG, VMH, KEGG or MetaCyc, so a group may be only a fragment of its pathway.
Gene identifiers with a prefix, such as syf:Synpcc7942_2454, appear to be sequence matches in KEGG and can belong to other species.

1. 1-(5'-Phosphoribosyl)-5-Amino-4-Imidazolecarboxamide:Pyrophosphate Phosphoribosyltransferase, EC 2.4.2.7
   5-Amino-4-imidazolecarboxyamide + PRPP → AICAR + PPi + H+  (cytosol)
   Genes: syf:Synpcc7942_2454 or acq:AM609_07130 or micb:MicB006_0122

2. 6-N-(1,2-Dicarboxyethyl)Amp Amp-Lyase, EC 4.3.2.2
   SAICAR ⇌ Fumarate + AICAR  (cytosol)
   Genes: ane:AN27039_0881

3. 6-N-(1,2-dicarboxyethyl)AMP AMP-lyase, EC 4.3.2.2
   Adenylosuccinate ⇌ AMP + Fumarate  (cytosol)
   Genes: ane:AN27039_0881

4. 10-Formyltetrahydrofolate:5'-phosphoribosyl-5-amino-4-, EC 2.1.2.3
   10-Formyltetrahydrofolate + AICAR ⇌ FAICAR + Tetrahydrofolate  (cytosol)
   Genes: acq:AM609_09190

5. Phosphoribosylglycinamide Formyltransferase, EC 2.1.2.2
   10-Formyltetrahydrofolate + GAR ⇌ H+ + Tetrahydrofolate + N-Formyl-GAR  (cytosol)
   Genes: ard:AXF14_10995

6. Phosphoribosylformylglycinamidine Synthase, EC 6.3.5.3
   H2O + ATP + L-Glutamine + N-Formyl-GAR → 5'-Phosphoribosylformylglycinamidine + ADP + Phosphate + L-Glutamate + H+  (cytosol)
   Genes: opr:Ocepr_0685 or taci:TDSAC_1210

7. Phosphoribosylformylglycinamidine Cyclo-Ligase, EC 6.3.3.1
   ATP + 5'-Phosphoribosylformylglycinamidine ⇌ AIR + ADP + Phosphate + H+  (cytosol)
   Genes: bpro:PMF13cell1_05378 or ard:AXF14_06330

8. 5-Amino-1-(5-Phospho-D-Ribosyl)Imidazole:Carbon-Dioxide Ligase (Adp-Forming), EC 6.3.4.18
   ATP + H2CO3 + AIR → 5-phosphoribosyl-5-carboxyaminoimidazole + ADP + Phosphate + 2 H+  (cytosol)
   Genes: avc:NCTC10951_01544

9. IMP 1,2-hydrolase (decyclizing), EC 2.1.2.3, 3.5.4.10
   FAICAR → H2O + IMP  (cytosol)
   Genes: acq:AM609_09190

10. IMP dehydrogenase, EC 1.1.1.205
   IMP + H2O + NAD ⇌ NADH + H+ + XMP  (cytosol)
   Genes: acq:AM609_02275 or actz:CWT12_01020 or acq:AM609_02260

11. Gmp Synthetase, EC 6.3.4.1, 6.3.5.2
   XMP + ATP + NH3 → PPi + AMP + 3 H+ + GMP  (cytosol)
   Genes: actz:CWT12_00690 or avc:NCTC10951_00077 or acq:AM609_12090 or ard:AXF14_05235

12. 5'-AMP nucleotidase, EC 3.1.3.5
   H2O + GMP ⇌ Phosphate + Guanosine  (cytosol)
   Genes: tum:CBW65_15155 or ahw:NCTC11636_01393 or bana:BARAN1_0251 or btp:D805_1604

13. Guanosine ribohydrolase, EC 3.2.2.1
   Guanosine + H2O ⇌ Guanine + beta-D-Ribofuranose  (cytosol)
   Genes: actz:CWT12_10845 or actc:CHIBA101_2317 or actc:CHIBA101_2319

14. Diphosphate 5-Phospho-Alpha-D-Ribosyltransferase, EC 2.4.2.22, 2.4.2.7, 2.4.2.8
   Guanine + PRPP → GMP + PPi + H+  (cytosol)
   Genes: syf:Synpcc7942_2454 or acq:AM609_07130 or micb:MicB006_0122 or actz:CWT12_11340

15. Guanylate Kinase, EC 2.7.4.8
   ATP + H+ + GMP ⇌ ADP + GDP  (cytosol)
   Genes: acq:AM609_06865

16. Guanine Deaminase, EC 3.5.4.3
   H2O + H+ + Guanine → NH3 + XAN  (cytosol)
   Genes: rru:Rru_A0650

17. RXN0-363, EC 3.2.2.1, 3.2.2.8
   Xanthosine + H2O ⇌ D-Ribose + XAN  (cytosol)
   Genes: actz:CWT12_10845 or actc:CHIBA101_2317 or actc:CHIBA101_2319

18. Xanthosine:Orthophosphate Ribosyltransferase, EC 2.4.2.-, 2.4.2.1
   XAN + Ribose 1-phosphate → Phosphate + Xanthosine  (cytosol)
   Genes: ard:AXF14_12100 or actz:CWT12_00670

19. Xmp:Pyrophosphate Phosphoribosyltransferase, EC 2.4.2.22, 2.4.2.8
   PRPP + XAN → PPi + H+ + XMP  (cytosol)
   Genes: actz:CWT12_11340

20. GMP synthase, EC 6.3.5.2
   H2O + ATP + L-Glutamine + XMP → PPi + AMP + L-Glutamate + 3 H+ + GMP  (cytosol)
   Genes: actz:CWT12_00690 or avc:NCTC10951_00077 or acq:AM609_12090 or ard:AXF14_05235

21. Xanthosine 5'-Phosphate Phosphohydrolase, EC 3.1.3.5
   H2O + XMP → Phosphate + Xanthosine  (cytosol)
   Genes: tum:CBW65_15155 or ahw:NCTC11636_01393 or bana:BARAN1_0251 or btp:D805_1604

22. Deoxyguanosine:orthophosphate ribosyltransferase, EC 2.4.2.1, 2.4.2.4
   deoxyribose-1-phosphate + Guanine → Deoxyguanosine + Phosphate  (cytosol)
   Genes: ard:AXF14_12100 or actz:CWT12_00670

23. dGTP triphosphohydrolase, EC 3.1.5.1
   H2O + dGTP ⇌ Triphosphate + Deoxyguanosine + H+  (cytosol)
   Genes: actz:CWT12_06635

24. Purine Nucleoside Phosphorylase, EC 2.4.2.1, 2.4.2.15
   Guanine + Ribose 1-phosphate → Phosphate + Guanosine  (cytosol)
   Genes: ard:AXF14_12100 or actz:CWT12_00670

25. Inosinase, EC 3.2.2.1, 3.2.2.2
   Inosine + H2O ⇌ HYXN + beta-D-Ribofuranose  (cytosol)
   Genes: actz:CWT12_10845 or actc:CHIBA101_2317 or actc:CHIBA101_2319

26. Inosine:Phosphate Alpha-D-Ribosyltransferase, EC 2.4.2.1, 2.4.2.15
   HYXN + Ribose 1-phosphate → Phosphate + Inosine  (cytosol)
   Genes: ard:AXF14_12100 or actz:CWT12_00670

27. 5'-AMP nucleotidase, EC 3.1.3.5, 3.1.3.99
   H2O + IMP ⇌ Phosphate + Inosine  (cytosol)
   Genes: tum:CBW65_15155 or ahw:NCTC11636_01393 or bana:BARAN1_0251 or btp:D805_1604

28. Adenosine Deaminase, EC 3.5.4.4
   H2O + H+ + Adenosine ⇌ NH3 + Inosine  (cytosol)
   Genes: ahw:NCTC11636_01160

29. Deoxyinosine:orthophosphate ribosyltransferase, EC 2.4.2.1, 2.4.2.4
   HYXN + deoxyribose-1-phosphate → Deoxyinosine + Phosphate  (cytosol)
   Genes: ard:AXF14_12100 or actz:CWT12_00670

30. Deoxyadenosine Aminohydrolase, EC 3.5.4.4
   H2O + H+ + Deoxyadenosine ⇌ NH3 + Deoxyinosine  (cytosol)
   Genes: ahw:NCTC11636_01160

31. Hypoxanthine Phosphoribosyltransferase, EC 2.4.2.8
   PRPP + HYXN → PPi + H+ + IMP  (cytosol)
   Genes: actz:CWT12_11340

32. ADENYLOSUCCINATE-SYNTHASE-RXN, EC 6.3.4.4
   GTP + L-Aspartate + IMP → Phosphate + GDP + 2 H+ + Adenylosuccinate  (cytosol)
   Genes: air:NCTC12972_01663

33. N-Ribosyladenine Ribohydrolase, EC 3.2.2.1, 3.2.2.7
   Adenosine + H2O ⇌ Adenine + beta-D-Ribofuranose  (cytosol)
   Genes: actz:CWT12_10845 or actc:CHIBA101_2317 or actc:CHIBA101_2319

34. ADENPRIBOSYLTRAN-RXN, EC 2.4.2.7, 2.4.2.8
   PRPP + Adenine → PPi + AMP + H+  (cytosol)
   Genes: syf:Synpcc7942_2454 or acq:AM609_07130 or micb:MicB006_0122 or actz:CWT12_11340

35. Purine Nucleoside Phosphorylase, EC 2.4.2.1
   Phosphate + Adenosine ⇌ Adenine + Ribose 1-phosphate  (cytosol)
   Genes: ard:AXF14_12100 or actz:CWT12_00670

36. Deoxyadenosine:orthophosphate ribosyltransferase, EC 2.4.2.1
   Adenine + deoxyribose-1-phosphate → Deoxyadenosine + Phosphate  (cytosol)
   Genes: ard:AXF14_12100 or actz:CWT12_00670

37. 2'-Deoxyguanosine 5'-diphosphate:oxidized-thioredoxin, EC 1.17.4.1
   GDP + trdrd ⇌ dGDP + H2O + trdox  (cytosol)
   Genes: mkr:MKOR_38700 or acq:AM609_13475 or pml:ATP_00187 or aos:AXE84_04760

38. dATP:pyruvate O2-phosphotransferase, EC 2.7.1.40
   Phosphoenolpyruvate + H+ + dGDP ⇌ dGTP + Pyruvate  (cytosol)
   Genes: actz:CWT12_05175

39. GTP:pyruvate 2-O-phosphotransferase, EC 2.7.1.40
   GDP + Phosphoenolpyruvate + H+ ⇌ Pyruvate + GTP  (cytosol)
   Genes: actz:CWT12_05175

40. dATP:pyruvate 2-O-phosphotransferase, EC 2.7.1.40
   Phosphoenolpyruvate + H+ + dADP ⇌ dATP + Pyruvate  (cytosol)
   Genes: actz:CWT12_05175

41. 2'-Deoxyguanosine 5'-triphosphate diphosphohydrolase, EC 3.6.1.-, 3.6.1.19
   H2O + dGTP → PPi + 2 H+ + dGMP  (cytosol)
   Genes: aos:AXE84_00570 or cst:CLOST_0588

42. 2'-Deoxyguanosine 5'-monophosphate phosphohydrolase, EC 3.1.3.5
   dGMP + H2O → Phosphate + Deoxyguanosine  (cytosol)
   Genes: tum:CBW65_15155 or ahw:NCTC11636_01393 or bana:BARAN1_0251 or btp:D805_1604

43. Dgmp Phosphotransferase, EC 2.7.4.12, 2.7.4.8
   ATP + H+ + dGMP ⇌ ADP + dGDP  (cytosol)
   Genes: acq:AM609_06865

44. 2'-Deoxyadenosine 5'-diphosphate:oxidized-thioredoxin, EC 1.17.4.1
   ADP + trdrd ⇌ dADP + H2O + trdox  (cytosol)
   Genes: mkr:MKOR_38700 or acq:AM609_13475 or pml:ATP_00187 or aos:AXE84_04760

45. Atp:Damp Phosphotransferase, EC 2.7.4.11, 2.7.4.3
   ATP + H+ + dAMP ⇌ ADP + dADP  (cytosol)
   Genes: actc:CHIBA101_0618

46. Adenylate Cyclase, Nucleus, EC 4.6.1.1
   ATP → cAMP + PPi + H+  (cytosol)
   Genes: len:LEP3755_10520 or bof:FQV39_14950 or msd:MYSTI_08052 or fre:Franean1_6440 or emx:FKV68_21460 or ahw:NCTC11636_02330 or ter:Tery_3412 or aba:Acid345_2395 or rhl:LPU83_pLPU83d0820 or rhz:RHPLAN_69280 or fri:FraEuI1c_6737 or llu:AKJ09_08681

47. Adenosine 3',5'-Phosphate 5'-Nucleotidohydrolase, Nucleus, EC 3.1.4.17, 3.1.4.53
   H2O + cAMP → AMP + H+  (cytosol)
   Genes: ccoh:SAMEA4530647_0482

48. Guanylate Cyclase, Nucleus, EC 4.6.1.1, 4.6.1.2
   GTP → cGMP + PPi + H+  (cytosol)
   Genes: len:LEP3755_10520 or bof:FQV39_14950 or msd:MYSTI_08052 or fre:Franean1_6440 or emx:FKV68_21460 or ahw:NCTC11636_02330 or ter:Tery_3412 or aba:Acid345_2395 or rhl:LPU83_pLPU83d0820 or rhz:RHPLAN_69280 or fri:FraEuI1c_6737 or llu:AKJ09_08681

49. Sulfate Adenylyltransferase, EC 2.7.7.4
   APS + PPi → Sulfate + ATP  (cytosol)
   Genes: cdq:BOQ54_18705 or kfl:Kfla_2740 or rpa:RPA0753 or gur:Gura_3828 or dvn:HQ394_03370 or ard:AXF14_08525 or nwi:Nwi_2764

50. Adenylylsulfate Kinase, EC 2.7.1.25
   ATP + APS ⇌ 3-phosphoadenylylsulfate + ADP + H+  (cytosol)
   Genes: cdq:BOQ54_18705 or rpa:RPA0753 or gur:Gura_3828 or dvn:HQ394_03370 or nwi:Nwi_2764

51. 3.6.4.9-RXN, EC 3.6.1.15, 3.6.1.3, 3.6.1.5
   H2O + ATP → ADP + Phosphate + H+  (cytosol)
   Genes: aaxa:NCTC10138_00241 or ols:Olsu_1341 or ard:AXF14_04310 or pdx:Psed_6401

52. APS:ATP adenylyltransferase, EC 2.7.7.53
   ATP + APS → Sulfate + H+ + AppppA  (cytosol)
   Genes: bcv:Bcav_1499 or actz:CWT12_06065

53. Bis(5'-Nucleosyl)-Tetraphosphatase (Symmetrical), EC 3.6.1.41
   AppppA + H2O ⇌ 2 ADP  (cytosol)
   Genes: acra:BSY15_488

54. P1,P4-Bis(5'-Adenosyl)-Tetraphosphate Adenylohydrolase, EC 3.6.1.17, 3.6.1.61
   H2O + AppppA ⇌ ATP + AMP + H+  (cytosol)
   Genes: tco:Theco_2395 or rch:RUM_04020

55. ADP:ATP adenylyltransferase, EC 2.7.7.53
   ATP + ADP → Phosphate + H+ + AppppA  (cytosol)
   Genes: bcv:Bcav_1499 or actz:CWT12_06065

56. (S)(+)-Allantoin racemase, EC 5.1.99.3
   Allantoin ⇌ (R)-Allantoin  (cytosol)
   Genes: actc:CHIBA101_2395

57. Glutamine Ribosylpyrophosphate 5-Phosphate Amidotransferase, EC 2.4.2.14
   H2O + L-Glutamine + PRPP → 5-Phosphoribosylamine + PPi + L-Glutamate + H+  (cytosol)
   Genes: ahw:NCTC11636_01387

58. Phosphoribosylglycinamide Synthetase, EC 6.3.4.13
   ATP + Glycine + 5-Phosphoribosylamine → ADP + Phosphate + H+ + GAR  (cytosol)
   Genes: mtw:CQW49_04980 or actz:CWT12_01220

59. Adp-Ribose Pyrophosphatase, EC 3.6.1.-, 3.6.1.13, 3.6.1.21
   ADPribose + H2O → AMP + 2 H+ + ribose-5-phosphate  (cytosol)
   Genes: dgi:Desgi_1914

60. ATP:carbamate phosphotransferase, EC 2.7.2.2
   ADP + 2 H+ + Carbamoylphosphate → ATP + CO2 + NH3  (cytosol)
   Genes: amy:ADJ76_04395 or actc:CHIBA101_2394 or avc:NCTC10951_00765

61. 5'-Nucleotidase, EC 3.1.3.5
   H2O + AMP → Phosphate + Adenosine  (cytosol)
   Genes: tum:CBW65_15155 or ahw:NCTC11636_01393 or bana:BARAN1_0251 or btp:D805_1604

62. 2'-Deoxyadenosine 5'-monophosphate phosphohydrolase, EC 3.1.3.5
   dAMP + H2O → Phosphate + Deoxyadenosine  (cytosol)
   Genes: tum:CBW65_15155 or ahw:NCTC11636_01393 or bana:BARAN1_0251 or btp:D805_1604

63. Phosphoribosylaminoimidazole-Succinocarboxamide Synthetase, EC 6.3.2.6
   5'-Phosphoribosyl-4-carboxy-5-aminoimidazole + ATP + L-Aspartate → ADP + Phosphate + 2 H+ + SAICAR  (cytosol)
   Genes: acq:AM609_01070 or pra:PALO_01055

64. 2'-Deoxyinosine-5'-triphosphate pyrophosphohydrolase, EC 3.6.1.-, 3.6.1.19
   dITP + H2O → dIMP + PPi + 2 H+  (cytosol)
   Genes: aos:AXE84_00570 or cst:CLOST_0588

65. GTP diphosphohydrolase (diphosphate-forming), EC 3.6.1.19, 3.6.1.8
   H2O + GTP → PPi + 2 H+ + GMP  (cytosol)
   Genes: aos:AXE84_00570 or cst:CLOST_0588

66. Inosine 5'-triphosphate pyrophosphohydrolase, EC 3.6.1.-, 3.6.1.19, 3.6.1.8
   H2O + ITP → PPi + 2 H+ + IMP  (cytosol)
   Genes: aos:AXE84_00570 or cst:CLOST_0588

67. 5-carboxyamino-1-(5-phospho-D-ribosyl)imidazole carboxymutase, EC 5.4.99.18
   5'-Phosphoribosyl-4-carboxy-5-aminoimidazole → H+ + 5-phosphoribosyl-5-carboxyaminoimidazole  (cytosol)
   Genes: asla:NCTC11923_02587

68. Gtp Diphosphokinase, EC 2.7.6.5
   ATP + GTP ⇌ AMP + 2 H+ + Guanosine 5'-triphosphate,3'-diphosphate  (cytosol)
   Genes: ahw:NCTC11636_00280

69. Guanosine-5'-Triphosphate,3'-Diphosphate Pyrophosphatase, EC 3.6.1.11, 3.6.1.40
   Guanosine 5'-triphosphate,3'-diphosphate + H2O → Guanosine 3',5'-bis(diphosphate) + Phosphate + H+  (cytosol)
   Genes: teh:GKE56_16120 or avc:NCTC10951_02659

70. Guanosine-3',5'-bis(diphosphate) 3'-pyrophosphohydrolase, EC 3.1.7.2
   H2O + Guanosine 3',5'-bis(diphosphate) → PPi + GDP  (cytosol)
   Genes: ahw:NCTC11636_00280

71. Allantoinase, EC 3.5.2.5
   (S)-(+)-allantoin + H2O → Allantoate + H+  (cytosol)
   Genes: actt:DDD63_11650

72. Adenylokinase, EC 2.7.4.3
   ATP + AMP + H+ ⇌ 2 ADP  (cytosol)
   Genes: actc:CHIBA101_0618

73. P1,P4-Bis(5'-nucleosyl)-tetraphosphate nucleotidohydrolase, EC 3.6.1.17
   XppppX + H2O → H+ + XMP + XTP  (cytosol)
   Genes: rch:RUM_04020

74. XTP pyrophosphohydrolase, EC 3.6.1.-, 3.6.1.19, 3.6.1.66
   XTP + H2O → PPi + 2 H+ + XMP  (cytosol)
   Genes: aos:AXE84_00570 or cst:CLOST_0588

75. Bis(5'-Nucleosyl)-Tetraphosphatase (Asymmetrical), EC 3.6.1.17
   GppppG + H2O → GTP + H+ + GMP  (cytosol)
   Genes: rch:RUM_04020